metacyc_16_0_correct_with_REVERSE (sthiele/pyasp): superpathway of oleoresin turpentine biosynthesis
Organism: an organism or community that the file does not name
6 reactions.
The model file names no subsystems; reactions are grouped by the subsystem or pathway that their identifiers have in BiGG, VMH, KEGG or MetaCyc, so a group may be only a fragment of its pathway.

1. (2E,6E)-Farnesyl-diphosphate diphosphate-lyase (RXN-8414)
   (2E,6E)-farnesyl diphosphate: C15H25O7P2 → (-)-beta-caryophyllene: C15H24 + diphosphate: HO7P2  (CCO-CYTOSOL)

2. (2E,6E)-Farnesyl-diphosphate diphosphate-lyase (longifolene-forming) (RXN-8540)
   (2E,6E)-farnesyl diphosphate: C15H25O7P2 → longifolene: C15H24 + diphosphate: HO7P2  (CCO-CYTOSOL)

3. (2E,6E)-Farnesyl-diphosphate diphosphate-lyase (RXN-8541)
   (2E,6E)-farnesyl diphosphate: C15H25O7P2 → gamma-humulene: C15H24 + diphosphate: HO7P2  (CCO-CYTOSOL)

4. (2E,6E)-farnesyl-diphosphate diphosphate-lyase[(E)-alpha-bisabolene-forming] (RXN-8550)
   (2E,6E)-farnesyl diphosphate: C15H25O7P2 → (E)-alpha-bisabolene: C15H24 + diphosphate: HO7P2  (CCO-CYTOSOL)

5. (+)-delta-selinene synthase (RXN-8566)
   (2E,6E)-farnesyl diphosphate: C15H25O7P2 → (+)-delta-selinene: C15H24 + diphosphate: HO7P2  (CCO-CYTOSOL)

6. (2E,6E)-farnesyl-diphosphate diphosphate-lyase (alpha-longipinene-forming) (RXN-8572)
   (2E,6E)-farnesyl diphosphate: C15H25O7P2 → alpha-longipinene: C15H24 + diphosphate: HO7P2  (CCO-CYTOSOL)